One subsystem of 1196179.3 (emmamglass/PATHGENN), a genome-scale metabolic model of Listeria monocytogenes serotype 1/2a str. 99-6370: 3 reactions and 7 genes.
The model file names no subsystems; reactions are grouped by the subsystem or pathway that their identifiers have in BiGG, VMH, KEGG or MetaCyc, so a group may be only a fragment of its pathway.
Gene identifiers with a prefix, such as daf:Desaf_0496, appear to be sequence matches in KEGG and can belong to other species.

- Serotonin + Acetyl-CoA -> N-Acetylserotonin + CoA + H+ in the cytosol. Acetyl-CoA:aralkylamine N-acetyltransferase (EC 2.3.1.87), encoded by daf:Desaf_0496.
- Indole-3-acetamide + H2O -> Indoleacetate + NH3 in the cytosol. Indole Acetamide Hydrolase (EC 3.5.1.4), encoded by lmn:LM5578_0257 or fbt:D770_25305 or lmn:LM5578_0928 or lagg:B0E33_10030.
- 2 3-Hydroxyanthranilate + 4 O2 -> 2 O2- + Cinnavalininate + 2 H2O2 + 2 H+ in the cytosol. Hydorogen-peroxide:hydrogen-peroxide oxidoreductase (EC 1.11.1.21, 1.11.1.6), encoded by lmn:LM5578_0074 or rsa:RSal33209_0845.

Genes: daf:Desaf_0496, lmn:LM5578_0257, fbt:D770_25305, lmn:LM5578_0928, lagg:B0E33_10030, lmn:LM5578_0074, rsa:RSal33209_0845

Subsystem: Tryptophan metabolism